A KEGG organism pathway
Organism: Marinobacter flavimaris (Prokaryotes > Bacteria > other Gammaproteobacteria > Marinobacter)
Derived from the reference map by orthology, which does not show that the pathway is active here.
Only part of this genome's gene assignments is listed here.

Reaction sequence 1
Step 1: Pyruvate => (S)-2-Acetolactate. (S)-2-Acetolactate + CO2 <=> 2 Pyruvate (R00226, EC 2.2.1.6). Catalysed by acetolactate synthase I/II/III large subunit: ACGK9W_02065, ilvG (ACGK9W_02320); acetolactate synthase I/III small subunit: ilvN (ACGK9W_21320); acetolactate synthase II small subunit: ACGK9W_02315.
Step 2: (S)-2-Acetolactate <=> 3-Hydroxy-3-methyl-2-oxobutanoic acid (R05071, EC 1.1.1.86). Catalysed by ketol-acid reductoisomerase: ilvC (ACGK9W_21325).
Step 3: 3-Hydroxy-3-methyl-2-oxobutanoic acid => (R)-2,3-Dihydroxy-3-methylbutanoate. (R)-2,3-Dihydroxy-3-methylbutanoate + NADP+ <=> 3-Hydroxy-3-methyl-2-oxobutanoic acid + NADPH + H+ (R04440, EC 1.1.1.86). Catalysed by ketol-acid reductoisomerase: ilvC.
Alternative to steps 2-3: (S)-2-Acetolactate => (R)-2,3-Dihydroxy-3-methylbutanoate. (R)-2,3-Dihydroxy-3-methylbutanoate + NADP+ <=> (S)-2-Acetolactate + NADPH + H+ (R04439, EC 1.1.1.86). Catalysed by ketol-acid reductoisomerase: ilvC.
Step 4: (R)-2,3-Dihydroxy-3-methylbutanoate => 3-Methyl-2-oxobutanoic acid. (R)-2,3-Dihydroxy-3-methylbutanoate <=> 3-Methyl-2-oxobutanoic acid + H2O (R04441, EC 4.2.1.9). Catalysed by dihydroxy-acid dehydratase: ilvD (ACGK9W_00040), ilvD (ACGK9W_14885).
Step 5: 3-Methyl-2-oxobutanoic acid <=> L-Valine. L-Valine + 2-Oxoglutarate <=> 3-Methyl-2-oxobutanoic acid + L-Glutamate (R01214, EC 2.6.1.42). Catalysed by branched-chain amino acid aminotransferase: ACGK9W_20860.
Step 6: New starting compound: 2-Oxobutanoate => (S)-2-Aceto-2-hydroxybutanoate. Pyruvate + 2-Oxobutanoate <=> (S)-2-Aceto-2-hydroxybutanoate + CO2 (R08648, EC 2.2.1.6). Catalysed by acetolactate synthase I/II/III large subunit: ACGK9W_02065, ilvG; acetolactate synthase I/III small subunit: ilvN; acetolactate synthase II small subunit: ACGK9W_02315.
Step 7: (S)-2-Aceto-2-hydroxybutanoate <=> (R)-3-Hydroxy-3-methyl-2-oxopentanoate (R05069, EC 1.1.1.86). Catalysed by ketol-acid reductoisomerase: ilvC.
Step 8: (R)-3-Hydroxy-3-methyl-2-oxopentanoate => (R)-2,3-Dihydroxy-3-methylpentanoate. (R)-2,3-Dihydroxy-3-methylpentanoate + NADP+ <=> (R)-3-Hydroxy-3-methyl-2-oxopentanoate + NADPH + H+ (R05068, EC 1.1.1.86). Catalysed by ketol-acid reductoisomerase: ilvC.
Step 9: (R)-2,3-Dihydroxy-3-methylpentanoate => (S)-3-Methyl-2-oxopentanoic acid. (R)-2,3-Dihydroxy-3-methylpentanoate <=> (S)-3-Methyl-2-oxopentanoic acid + H2O (R05070, EC 4.2.1.9). Catalysed by dihydroxy-acid dehydratase: ilvD.
Step 10: (S)-3-Methyl-2-oxopentanoic acid <=> L-Isoleucine. L-Isoleucine + 2-Oxoglutarate <=> (S)-3-Methyl-2-oxopentanoic acid + L-Glutamate (R02199, EC 2.6.1.42). Catalysed by branched-chain amino acid aminotransferase: ACGK9W_20860.

Reaction sequence 2 (genes listed for only part of it)
Step 1: L-Aspartate => 4-Phospho-L-aspartate. Reaction R00480.
Step 2: 4-Phospho-L-aspartate => L-Aspartate 4-semialdehyde. L-Aspartate 4-semialdehyde + Orthophosphate + NADP+ <=> 4-Phospho-L-aspartate + NADPH + H+ (R02291, EC 1.2.1.11). Catalysed by aspartate-semialdehyde dehydrogenase: asd (ACGK9W_07000).
Step 3: L-Aspartate 4-semialdehyde => (2S,4S)-4-Hydroxy-2,3,4,5-tetrahydrodipicolinate. L-Aspartate 4-semialdehyde + Pyruvate <=> (2S,4S)-4-Hydroxy-2,3,4,5-tetrahydrodipicolinate + H2O (R10147, EC 4.3.3.7). Catalysed by 4-hydroxy-tetrahydrodipicolinate synthase: dapA (ACGK9W_07690).
Step 4: (2S,4S)-4-Hydroxy-2,3,4,5-tetrahydrodipicolinate => 2,3,4,5-Tetrahydrodipicolinate. 2,3,4,5-Tetrahydrodipicolinate + NAD+ + H2O <=> (2S,4S)-4-Hydroxy-2,3,4,5-tetrahydrodipicolinate + NADH + H+ (R04198, EC 1.17.1.8). Catalysed by 4-hydroxy-tetrahydrodipicolinate reductase: dapB (ACGK9W_13555). Alternatively: 2,3,4,5-Tetrahydrodipicolinate + NADP+ + H2O <=> (2S,4S)-4-Hydroxy-2,3,4,5-tetrahydrodipicolinate + NADPH + H+ (R04199, EC 1.17.1.8). Catalysed by 4-hydroxy-tetrahydrodipicolinate reductase: dapB.
Step 5: 2,3,4,5-Tetrahydrodipicolinate => N-Succinyl-2-L-amino-6-oxoheptanedioate. Succinyl-CoA + 2,3,4,5-Tetrahydrodipicolinate + H2O <=> CoA + N-Succinyl-2-L-amino-6-oxoheptanedioate (R04365, EC 2.3.1.117). Catalysed by 2,3,4,5-tetrahydropyridine-2,6-dicarboxylate N-succinyltransferase: dapD (ACGK9W_02800).
Step 6: N-Succinyl-2-L-amino-6-oxoheptanedioate => N-Succinyl-LL-2,6-diaminoheptanedioate. N-Succinyl-LL-2,6-diaminoheptanedioate + 2-Oxoglutarate <=> N-Succinyl-2-L-amino-6-oxoheptanedioate + L-Glutamate (R04475, EC 2.6.1.17). Catalysed by N-succinyldiaminopimelate aminotransferase: dapC (ACGK9W_02810).
Step 7: N-Succinyl-LL-2,6-diaminoheptanedioate => LL-2,6-Diaminoheptanedioate. N-Succinyl-LL-2,6-diaminoheptanedioate + H2O <=> Succinate + LL-2,6-Diaminoheptanedioate (R02734, EC 3.5.1.18). Catalysed by succinyl-diaminopimelate desuccinylase: dapE (ACGK9W_02795).
Step 8: LL-2,6-Diaminoheptanedioate <=> meso-2,6-Diaminoheptanedioate (R02735, EC 5.1.1.7). Catalysed by diaminopimelate epimerase: dapF (ACGK9W_19675).
Step 9: meso-2,6-Diaminoheptanedioate => L-Lysine. meso-2,6-Diaminoheptanedioate <=> L-Lysine + CO2 (R00451, EC 4.1.1.20). Catalysed by diaminopimelate decarboxylase: lysA (ACGK9W_19670).

Reaction sequence 3 (genes listed for only part of it)
Step 1: 5-Phospho-alpha-D-ribose 1-diphosphate => 1-(5-Phospho-D-ribosyl)-ATP. 1-(5-Phospho-D-ribosyl)-ATP + Diphosphate <=> ATP + 5-Phospho-alpha-D-ribose 1-diphosphate (R01071, EC 2.4.2.17). Catalysed by ATP phosphoribosyltransferase: hisG (ACGK9W_10035).
Step 2: 1-(5-Phospho-D-ribosyl)-ATP => Phosphoribosyl-AMP. Reaction R04035.
Step 3: Phosphoribosyl-AMP => 5-(5-Phospho-D-ribosylaminoformimino)-1-(5-phosphoribosyl)-imidazole-4-carboxamide. Phosphoribosyl-AMP + H2O <=> 5-(5-Phospho-D-ribosylaminoformimino)-1-(5-phosphoribosyl)-imidazole-4-carboxamide (R04037, EC 3.5.4.19). Catalysed by phosphoribosyl-AMP cyclohydrolase: hisI (ACGK9W_14020).
Step 4: 5-(5-Phospho-D-ribosylaminoformimino)-1-(5-phosphoribosyl)-imidazole-4-carboxamide <=> N-(5'-Phospho-D-1'-ribulosylformimino)-5-amino-1-(5''-phospho-D-ribosyl)-4-imidazolecarboxamide (R04640, EC 5.3.1.16). Catalysed by phosphoribosylformimino-5-aminoimidazole carboxamide ribotide isomerase: hisA (ACGK9W_13200).
Step 5: N-(5'-Phospho-D-1'-ribulosylformimino)-5-amino-1-(5''-phospho-D-ribosyl)-4-imidazolecarboxamide => D-erythro-1-(Imidazol-4-yl)glycerol 3-phosphate. N-(5'-Phospho-D-1'-ribulosylformimino)-5-amino-1-(5''-phospho-D-ribosyl)-4-imidazolecarboxamide + L-Glutamine <=> D-erythro-1-(Imidazol-4-yl)glycerol 3-phosphate + 1-(5'-Phosphoribosyl)-5-amino-4-imidazolecarboxamide + L-Glutamate (R04558, EC 4.3.2.10). Catalysed by imidazole glycerol-phosphate synthase subunit HisF: hisF (ACGK9W_13195); imidazole glycerol-phosphate synthase subunit HisH: hisH (ACGK9W_13205).
Step 6: D-erythro-1-(Imidazol-4-yl)glycerol 3-phosphate => 3-(Imidazol-4-yl)-2-oxopropyl phosphate. D-erythro-1-(Imidazol-4-yl)glycerol 3-phosphate <=> 3-(Imidazol-4-yl)-2-oxopropyl phosphate + H2O (R03457, EC 4.2.1.19). Catalysed by imidazoleglycerol-phosphate dehydratase: hisB (ACGK9W_13210).
Step 7: 3-(Imidazol-4-yl)-2-oxopropyl phosphate => L-Histidinol phosphate. L-Histidinol phosphate + 2-Oxoglutarate <=> 3-(Imidazol-4-yl)-2-oxopropyl phosphate + L-Glutamate (R03243, EC 2.6.1.9). Catalysed by histidinol-phosphate aminotransferase: hisC (ACGK9W_04355), hisC (ACGK9W_10025).
Step 8: L-Histidinol phosphate => L-Histidinol. Reaction R03013.
Step 9: L-Histidinol => L-Histidinal. L-Histidinol + NAD+ <=> L-Histidinal + NADH + H+ (R03012, EC 1.1.1.23). Catalysed by histidinol dehydrogenase: hisD (ACGK9W_10030).
Step 10: L-Histidinal => L-Histidine. L-Histidinal + H2O + NAD+ <=> L-Histidine + NADH + H+ (R01163, EC 1.1.1.23). Catalysed by histidinol dehydrogenase: hisD.

Reaction sequence 4 (genes listed for only part of it)
Step 1: Phosphoenolpyruvate + D-Erythrose 4-phosphate => 2-Dehydro-3-deoxy-D-arabino-heptonate 7-phosphate. Phosphoenolpyruvate + D-Erythrose 4-phosphate + H2O <=> 2-Dehydro-3-deoxy-D-arabino-heptonate 7-phosphate + Orthophosphate (R01826, EC 2.5.1.54). Catalysed by 3-deoxy-7-phosphoheptulonate synthase: ACGK9W_14335.
Step 2: 2-Dehydro-3-deoxy-D-arabino-heptonate 7-phosphate => 3-Dehydroquinate. 2-Dehydro-3-deoxy-D-arabino-heptonate 7-phosphate <=> 3-Dehydroquinate + Orthophosphate (R03083, EC 4.2.3.4). Catalysed by 3-dehydroquinate synthase: aroB (ACGK9W_21075).
Step 3: 3-Dehydroquinate => 3-Dehydroshikimate. 3-Dehydroquinate <=> 3-Dehydroshikimate + H2O (R03084, EC 4.2.1.10). Catalysed by 3-dehydroquinate dehydratase II: aroQ (ACGK9W_14155).
Step 4: 3-Dehydroshikimate => Shikimate. Shikimate + NADP+ <=> 3-Dehydroshikimate + NADPH + H+ (R02413, EC 1.1.1.25). Catalysed by shikimate dehydrogenase: aroE (ACGK9W_16925).
Step 5: Shikimate => Shikimate 3-phosphate. Reaction R02412.
Step 6: Shikimate 3-phosphate => 5-O-(1-Carboxyvinyl)-3-phosphoshikimate. Reaction R03460.
Step 7: 5-O-(1-Carboxyvinyl)-3-phosphoshikimate => Chorismate. 5-O-(1-Carboxyvinyl)-3-phosphoshikimate <=> Chorismate + Orthophosphate (R01714, EC 4.2.3.5). Catalysed by chorismate synthase: aroC (ACGK9W_07030).

Reaction sequence 5 (genes listed for only part of it)
Step 1: Glycerone phosphate <=> D-Glyceraldehyde 3-phosphate. D-Glyceraldehyde 3-phosphate <=> Glycerone phosphate (R01015, EC 5.3.1.1). Catalysed by triosephosphate isomerase (TIM): tpiA (ACGK9W_13515).
Step 2: D-Glyceraldehyde 3-phosphate <=> 3-Phospho-D-glyceroyl phosphate. D-Glyceraldehyde 3-phosphate + Orthophosphate + NAD+ <=> 3-Phospho-D-glyceroyl phosphate + NADH + H+ (R01061, EC 1.2.1.12, 1.2.1.59). Catalysed by glyceraldehyde 3-phosphate dehydrogenase (phosphorylating): gap (ACGK9W_08410), ACGK9W_08880; glyceraldehyde-3-phosphate dehydrogenase (NAD(P)+) (phosphorylating): ACGK9W_19305. Alternatively: D-Glyceraldehyde 3-phosphate + Orthophosphate + NADP+ <=> 3-Phospho-D-glyceroyl phosphate + NADPH + H+ (R01063, EC 1.2.1.59). Catalysed by glyceraldehyde-3-phosphate dehydrogenase (NAD(P)+) (phosphorylating): ACGK9W_19305.
Step 3: 3-Phospho-D-glyceroyl phosphate <=> 3-Phospho-D-glycerate. Reaction R01512.
Step 4: 3-Phospho-D-glycerate <=> 2-Phospho-D-glycerate. 2-Phospho-D-glycerate <=> 3-Phospho-D-glycerate (R01518, EC 5.4.2.12). Catalysed by 2,3-bisphosphoglycerate-independent phosphoglycerate mutase: gpmM (ACGK9W_13175).
Step 5: 2-Phospho-D-glycerate <=> Phosphoenolpyruvate. 2-Phospho-D-glycerate <=> Phosphoenolpyruvate + H2O (R00658, EC 4.2.1.11). Catalysed by enolase 1/2/3: eno (ACGK9W_03785).
Step 6: Phosphoenolpyruvate => Pyruvate. Reaction R00200.

Reaction sequence 6
Step 1: D-Fructose 6-phosphate + D-Glyceraldehyde 3-phosphate <=> D-Erythrose 4-phosphate + D-Xylulose 5-phosphate (R01067, EC 2.2.1.1). Catalysed by transketolase: tkt (ACGK9W_12580).
Step 2: D-Erythrose 4-phosphate + D-Fructose 6-phosphate <=> Sedoheptulose 7-phosphate + D-Glyceraldehyde 3-phosphate. Sedoheptulose 7-phosphate + D-Glyceraldehyde 3-phosphate <=> D-Erythrose 4-phosphate + D-Fructose 6-phosphate (R08575, EC 2.2.1.2). Catalysed by transaldolase: tal (ACGK9W_08815).
Step 3: Sedoheptulose 7-phosphate + D-Glyceraldehyde 3-phosphate <=> D-Ribose 5-phosphate + D-Xylulose 5-phosphate (R01641, EC 2.2.1.1). Catalysed by transketolase: tkt.
Step 4: D-Xylulose 5-phosphate <=> D-Ribulose 5-phosphate. D-Ribulose 5-phosphate <=> D-Xylulose 5-phosphate (R01529, EC 5.1.3.1). Catalysed by ribulose-phosphate 3-epimerase: rpe (ACGK9W_14480).
Step 5: D-Ribulose 5-phosphate <=> D-Ribose 5-phosphate. D-Ribose 5-phosphate <=> D-Ribulose 5-phosphate (R01056, EC 5.3.1.6). Catalysed by ribose 5-phosphate isomerase A: rpiA (ACGK9W_14125).

Reaction sequence 7 (genes listed for only part of it)
Step 1: Chorismate => Anthranilate. Chorismate + Ammonia <=> Anthranilate + Pyruvate + H2O (R00985, EC 4.1.3.27). Catalysed by anthranilate synthase component I: trpE (ACGK9W_14490). Alternatively: Chorismate + L-Glutamine <=> Anthranilate + Pyruvate + L-Glutamate (R00986, EC 4.1.3.27). Catalysed by anthranilate synthase component I: trpE.
Step 2: Anthranilate => N-(5-Phospho-D-ribosyl)anthranilate. Reaction R01073.
Step 3: N-(5-Phospho-D-ribosyl)anthranilate => 1-(2-Carboxyphenylamino)-1-deoxy-D-ribulose 5-phosphate. Reaction R03509.
Step 4: 1-(2-Carboxyphenylamino)-1-deoxy-D-ribulose 5-phosphate => Indoleglycerol phosphate. 1-(2-Carboxyphenylamino)-1-deoxy-D-ribulose 5-phosphate <=> Indoleglycerol phosphate + CO2 + H2O (R03508, EC 4.1.1.48). Catalysed by indole-3-glycerol phosphate synthase: trpC (ACGK9W_14505).
Step 5: Indoleglycerol phosphate => L-Tryptophan. L-Serine + Indoleglycerol phosphate <=> L-Tryptophan + D-Glyceraldehyde 3-phosphate + H2O (R02722, EC 4.2.1.20). Catalysed by tryptophan synthase alpha chain: trpA (ACGK9W_06975).

Reaction sequence 8
Step 1: 3-Phospho-D-glycerate <=> 3-Phosphonooxypyruvate. 3-Phospho-D-glycerate + NAD+ <=> 3-Phosphonooxypyruvate + NADH + H+ (R01513, EC 1.1.1.95). Catalysed by D-3-phosphoglycerate dehydrogenase / 2-oxoglutarate reductase: serA (ACGK9W_10620).
Step 2: 3-Phosphonooxypyruvate <=> O-Phospho-L-serine. O-Phospho-L-serine + 2-Oxoglutarate <=> 3-Phosphonooxypyruvate + L-Glutamate (R04173, EC 2.6.1.52). Catalysed by phosphoserine aminotransferase: serC (ACGK9W_04345).
Step 3: O-Phospho-L-serine => L-Serine. O-Phospho-L-serine + H2O <=> L-Serine + Orthophosphate (R00582, EC 3.1.3.3). Catalysed by phosphoserine phosphatase: serB (ACGK9W_10465); phosphoserine / homoserine phosphotransferase: thrH (ACGK9W_07095).

Reaction sequence 9
Step 1: Oxaloacetate + Acetyl-CoA => Citrate. Citrate + CoA <=> Acetyl-CoA + H2O + Oxaloacetate (R00351, EC 2.3.3.1, 2.3.3.5). Catalysed by citrate synthase: gltA (ACGK9W_05125); 2-methylcitrate synthase: prpC (ACGK9W_07555).
Step 2: Citrate => Isocitrate. Citrate <=> cis-Aconitate + H2O (R01325, EC 4.2.1.3). Catalysed by aconitate hydratase A / 2-methylisocitrate dehydratase: acnA (ACGK9W_15325). Then: Isocitrate <=> cis-Aconitate + H2O (R01900, EC 4.2.1.3). Catalysed by aconitate hydratase A / 2-methylisocitrate dehydratase: acnA. Alternatively: Citrate <=> Isocitrate (R01324, EC 4.2.1.3). Catalysed by aconitate hydratase A / 2-methylisocitrate dehydratase: acnA.
Step 3: Isocitrate => 2-Oxoglutarate. Isocitrate + NADP+ <=> Oxalosuccinate + NADPH + H+ (R01899, EC 1.1.1.42). Catalysed by isocitrate dehydrogenase: ACGK9W_06035. Then: Oxalosuccinate <=> 2-Oxoglutarate + CO2 (R00268, EC 1.1.1.42). Catalysed by isocitrate dehydrogenase: ACGK9W_06035. Alternatively: Isocitrate + NADP+ <=> 2-Oxoglutarate + CO2 + NADPH + H+ (R00267, EC 1.1.1.42). Catalysed by isocitrate dehydrogenase: ACGK9W_06035.

Reaction sequence 10 (genes listed for only part of it)
Step 1: L-Glutamate => L-Glutamyl 5-phosphate. ATP + L-Glutamate <=> ADP + L-Glutamyl 5-phosphate (R00239, EC 2.7.2.11). Catalysed by glutamate 5-kinase: proB (ACGK9W_21195).
Step 2: L-Glutamyl 5-phosphate => L-Glutamate 5-semialdehyde. Reaction R03313.
Step 3: L-Glutamate 5-semialdehyde => (S)-1-Pyrroline-5-carboxylate. L-Glutamate 5-semialdehyde <=> (S)-1-Pyrroline-5-carboxylate + H2O (R03314). Non-enzymatic.
Step 4: (S)-1-Pyrroline-5-carboxylate => L-Proline. L-Proline + NADP+ <=> (S)-1-Pyrroline-5-carboxylate + NADPH + H+ (R01251, EC 1.5.1.2). Catalysed by pyrroline-5-carboxylate reductase: proC (ACGK9W_19865).

Reaction sequence 11 (genes listed for only part of it)
Step 1: L-Aspartate => 4-Phospho-L-aspartate. Reaction R00480.
Step 2: 4-Phospho-L-aspartate => L-Aspartate 4-semialdehyde. Reaction R02291 (asd), as in step 2 of reaction sequence 2.
Step 3: L-Aspartate 4-semialdehyde => L-Homoserine. L-Homoserine + NAD+ <=> L-Aspartate 4-semialdehyde + NADH + H+ (R01773, EC 1.1.1.3). Catalysed by homoserine dehydrogenase: ACGK9W_01145. Alternatively: L-Homoserine + NADP+ <=> L-Aspartate 4-semialdehyde + NADPH + H+ (R01775, EC 1.1.1.3). Catalysed by homoserine dehydrogenase: ACGK9W_01145.
Step 4: L-Homoserine => O-Succinyl-L-homoserine. Succinyl-CoA + L-Homoserine <=> CoA + O-Succinyl-L-homoserine (R01777, EC 2.3.1.46). Catalysed by homoserine O-acetyltransferase/O-succinyltransferase: ACGK9W_19850.
Step 5: O-Succinyl-L-homoserine => L-Cystathionine. Reaction R03260.
Step 6: From the product of step 3: L-Homoserine => O-Phospho-L-homoserine. ATP + L-Homoserine <=> ADP + O-Phospho-L-homoserine (R01771, EC 2.7.1.39). Catalysed by phosphoserine / homoserine phosphotransferase: thrH.
Step 7: O-Phospho-L-homoserine => L-Cystathionine. Reaction R13363.
Step 8: L-Cystathionine => L-Homocysteine. L-Cystathionine + H2O <=> L-Homocysteine + Ammonia + Pyruvate (R01286, EC 4.4.1.13). Catalysed by cysteine-S-conjugate beta-lyase: ACGK9W_15925.
Step 9: L-Homocysteine => L-Methionine. 5-Methyltetrahydrofolate + L-Homocysteine <=> Tetrahydrofolate + L-Methionine (R00946, EC 2.1.1.13). Catalysed by 5-methyltetrahydrofolate--homocysteine methyltransferase: metH (ACGK9W_06810). Alternatively: 5-Methyltetrahydropteroyltri-L-glutamate + L-Homocysteine <=> Tetrahydropteroyltri-L-glutamate + L-Methionine (R04405, EC 2.1.1.14). Catalysed by 5-methyltetrahydropteroyltriglutamate--homocysteine methyltransferase: metE (ACGK9W_20965).

Reaction sequence 12 (genes listed for only part of it)
Step 1: L-Glutamate => N-Acetyl-L-glutamate. Acetyl-CoA + L-Glutamate <=> CoA + N-Acetyl-L-glutamate (R00259, EC 2.3.1.1). Catalysed by amino-acid N-acetyltransferase: argA (ACGK9W_14620).
Step 2: N-Acetyl-L-glutamate => N-Acetyl-L-glutamate 5-phosphate. ATP + N-Acetyl-L-glutamate <=> ADP + N-Acetyl-L-glutamate 5-phosphate (R02649, EC 2.7.2.8). Catalysed by acetylglutamate kinase: argB (ACGK9W_14635).
Step 3: N-Acetyl-L-glutamate 5-phosphate => N-Acetyl-L-glutamate 5-semialdehyde. N-Acetyl-L-glutamate 5-semialdehyde + Orthophosphate + NADP+ <=> N-Acetyl-L-glutamate 5-phosphate + NADPH + H+ (R03443, EC 1.2.1.38). Catalysed by N-acetyl-gamma-glutamyl-phosphate reductase: argC (ACGK9W_20370).
Step 4: N-Acetyl-L-glutamate 5-semialdehyde => N-Acetylornithine. Reaction R02283.
Step 5: N-Acetylornithine => L-Ornithine. N-Acetylornithine + H2O <=> Acetate + L-Ornithine (R00669, EC 3.5.1.16). Catalysed by acetylornithine deacetylase: argE (ACGK9W_14625).

Reaction sequence 13 (genes listed for only part of it)
Step 1: Pyruvate => (R)-2-Methylmalate. Reaction R07399.
Step 2: (R)-2-Methylmalate => 2-Methylmaleate. (R)-2-Methylmalate <=> 2-Methylmaleate + H2O (R03896, EC 4.2.1.35). Catalysed by 3-isopropylmalate/(R)-2-methylmalate dehydratase large subunit: leuC (ACGK9W_07015); 3-isopropylmalate/(R)-2-methylmalate dehydratase small subunit: leuD (ACGK9W_07010).
Step 3: 2-Methylmaleate => D-erythro-3-Methylmalate. 2-Methylmaleate + H2O <=> D-erythro-3-Methylmalate (R03898, EC 4.2.1.35). Catalysed by 3-isopropylmalate/(R)-2-methylmalate dehydratase large subunit: leuC; 3-isopropylmalate/(R)-2-methylmalate dehydratase small subunit: leuD.
Step 4: D-erythro-3-Methylmalate => 2-Oxobutanoate. 2-Oxobutanoate + CO2 + NADH + H+ <=> D-erythro-3-Methylmalate + NAD+ (R00994, EC 1.1.1.85). Catalysed by 3-isopropylmalate dehydrogenase: leuB (ACGK9W_07005).

Further reactions
N-Acetyl-L-citrulline => L-Citrulline. N-Acetyl-L-citrulline + H2O <=> Acetate + L-Citrulline (R09107, EC 3.5.1.16). Catalysed by acetylornithine deacetylase: argE.
N-(L-Arginino)succinate => L-Arginine + Fumarate. N-(L-Arginino)succinate <=> Fumarate + L-Arginine (R01086, EC 4.3.2.1). Catalysed by argininosuccinate lyase: argH (ACGK9W_19650).
L-Threonine => 2-Oxobutanoate. L-Threonine <=> 2-Oxobutanoate + Ammonia (R00996, EC 4.3.1.19). Catalysed by threonine dehydratase: ilvA (ACGK9W_14120).
L-Methionine => S-Adenosyl-L-methionine. Orthophosphate + Diphosphate + S-Adenosyl-L-methionine <=> ATP + L-Methionine + H2O (R00177, EC 2.5.1.6). Catalysed by S-adenosylmethionine synthetase: metK (ACGK9W_12590).
O-Phospho-L-homoserine => L-Threonine. O-Phospho-L-homoserine + H2O <=> L-Threonine + Orthophosphate (R01466, EC 4.2.3.1). Catalysed by threonine synthase: thrC (ACGK9W_01150).
D-Fructose 1,6-bisphosphate <=> D-Glyceraldehyde 3-phosphate. D-Fructose 1,6-bisphosphate <=> Glycerone phosphate + D-Glyceraldehyde 3-phosphate (R01068, EC 4.1.2.13). Catalysed by fructose-bisphosphate aldolase, class II: fba (ACGK9W_12565).
Chorismate <=> Prephenate (R01715, EC 5.4.99.5). Catalysed by chorismate mutase / prephenate dehydratase: pheA (ACGK9W_04350).
Prephenate => Phenylpyruvate. Prephenate <=> Phenylpyruvate + H2O + CO2 (R01373, EC 4.2.1.51). Catalysed by chorismate mutase / prephenate dehydratase: pheA.
Phenylpyruvate => L-Phenylalanine. L-Phenylalanine + 2-Oxoglutarate <=> Phenylpyruvate + L-Glutamate (R00694, EC 2.6.1.1, 2.6.1.9). Catalysed by aspartate aminotransferase: ACGK9W_14405; histidinol-phosphate aminotransferase: hisC.
3-(4-Hydroxyphenyl)pyruvate => L-Tyrosine. L-Tyrosine + 2-Oxoglutarate <=> 3-(4-Hydroxyphenyl)pyruvate + L-Glutamate (R00734, EC 2.6.1.1, 2.6.1.9). Catalysed by aspartate aminotransferase: ACGK9W_14405; histidinol-phosphate aminotransferase: hisC.
L-Arogenate => L-Phenylalanine. L-Arogenate <=> L-Phenylalanine + H2O + CO2 (R00691, EC 4.2.1.51). Catalysed by chorismate mutase / prephenate dehydratase: pheA.
O-Acetyl-L-serine + Hydrogen sulfide => L-Cysteine. O-Acetyl-L-serine + Hydrogen sulfide <=> L-Cysteine + Acetate (R00897, EC 2.5.1.47). Catalysed by cysteine synthase: cysK (ACGK9W_15420).
L-Aspartate 4-semialdehyde => L-2,4-Diaminobutanoate. L-Glutamate + L-Aspartate 4-semialdehyde <=> 2-Oxoglutarate + L-2,4-Diaminobutanoate (R06977, EC 2.6.1.76). Catalysed by diaminobutyrate-2-oxoglutarate transaminase: ectB (ACGK9W_17440).
Pyruvate => Oxaloacetate. ATP + Pyruvate + HCO3- <=> ADP + Orthophosphate + Oxaloacetate (R00344, EC 6.4.1.1). Catalysed by pyruvate carboxylase subunit B: oadA (ACGK9W_17855).
3-Methyl-2-oxobutanoic acid => alpha-Isopropylmalate. alpha-Isopropylmalate + CoA <=> Acetyl-CoA + 3-Methyl-2-oxobutanoic acid + H2O (R01213, EC 2.3.3.13). Catalysed by 2-isopropylmalate synthase: leuA (ACGK9W_07840).
alpha-Isopropylmalate => (2R,3S)-3-Isopropylmalate. (2R,3S)-3-Isopropylmalate <=> alpha-Isopropylmalate (R10170, EC 4.2.1.33). Catalysed by 3-isopropylmalate/(R)-2-methylmalate dehydratase large subunit: leuC; 3-isopropylmalate/(R)-2-methylmalate dehydratase small subunit: leuD.
(2R,3S)-3-Isopropylmalate => 4-Methyl-2-oxopentanoate. (2R,3S)-3-Isopropylmalate + NAD+ <=> 4-Methyl-2-oxopentanoate + CO2 + NADH + H+ (R10052, EC 1.1.1.85). Catalysed by 3-isopropylmalate dehydrogenase: leuB.
L-Aspartate <=> Oxaloacetate. L-Aspartate + 2-Oxoglutarate <=> Oxaloacetate + L-Glutamate (R00355, EC 2.6.1.1). Catalysed by aspartate aminotransferase: ACGK9W_14405.
L-Aspartate => L-Asparagine. ATP + L-Aspartate + L-Glutamine + H2O <=> AMP + Diphosphate + L-Asparagine + L-Glutamate (R00578, EC 6.3.5.4). Catalysed by asparagine synthase (glutamine-hydrolysing): asnB (ACGK9W_07370).
L-Glutamine => L-Glutamate. 2 L-Glutamate + NADP+ <=> L-Glutamine + 2-Oxoglutarate + NADPH + H+ (R00114, EC 1.4.1.13). Catalysed by glutamate synthase (NADPH) large chain: gltB (ACGK9W_21085).
Glycine <=> L-Serine. 5,10-Methylenetetrahydrofolate + Glycine + H2O <=> Tetrahydrofolate + L-Serine (R00945, EC 2.1.2.1). Catalysed by glycine hydroxymethyltransferase: glyA (ACGK9W_21115).
L-Serine => Pyruvate. L-Serine <=> Pyruvate + Ammonia (R00220, EC 4.3.1.19). Catalysed by threonine dehydratase: ilvA.
2-Oxoglutarate <=> L-Glutamate. L-Alanine + 2-Oxoglutarate <=> Pyruvate + L-Glutamate (R00258, EC 2.6.1.2). Catalysed by alanine-synthesizing transaminase: ACGK9W_08035.
(S)-1-Pyrroline-5-carboxylate => L-Proline. L-Proline + NAD+ <=> (S)-1-Pyrroline-5-carboxylate + NADH + H+ (R01248, EC 1.5.1.2). Catalysed by pyrroline-5-carboxylate reductase: proC.
O-Phospho-L-serine => L-Cysteine. O-Phospho-L-serine + Hydrogen sulfide <=> L-Cysteine + Orthophosphate (R07274, EC 2.5.1.47). Catalysed by cysteine synthase: cysK.
O-Acetyl-L-serine => S-Sulfo-L-cysteine. O-Acetyl-L-serine + Thiosulfate <=> S-Sulfo-L-cysteine + Acetate (R03132, EC 2.5.1.144). Catalysed by S-sulfo-L-cysteine synthase (O-acetyl-L-serine-dependent): cysM (ACGK9W_01270).
L-Histidinol => L-Histidine. L-Histidinol + 2 NAD+ + H2O <=> L-Histidine + 2 NADH + 2 H+ (R01158, EC 1.1.1.23). Catalysed by histidinol dehydrogenase: hisD.
L-Leucine <=> 4-Methyl-2-oxopentanoate. L-Leucine + 2-Oxoglutarate <=> 4-Methyl-2-oxopentanoate + L-Glutamate (R01090, EC 2.6.1.42). Catalysed by branched-chain amino acid aminotransferase: ACGK9W_20860.

Name of this pathway: Biosynthesis of amino acids - Marinobacter flavimaris
KEGG pathway mfli01230
Class: Pathway map

Modules complete in this genome
Valine/isoleucine biosynthesis, pyruvate => valine / 2-oxobutanoate => isoleucine (M00019)
Serine biosynthesis, glycerate-3P => serine (M00020)
Cysteine biosynthesis, serine => cysteine (M00021)
Shikimate pathway, phosphoenolpyruvate + erythrose-4P => chorismate (M00022)
Tryptophan biosynthesis, chorismate => tryptophan (M00023)
Histidine biosynthesis, PRPP => histidine (M00026)
Ectoine biosynthesis, aspartate => ectoine (M00033)
Citrate cycle, first carbon oxidation, oxaloacetate => 2-oxoglutarate (M00010)
Glycolysis, core module involving three-carbon compounds (M00002)
Pentose phosphate pathway, non-oxidative phase, fructose-6P => ribose-5P (M00007)
Proline biosynthesis, glutamate => proline (M00015)
Lysine biosynthesis, succinyl-DAP pathway, aspartate => lysine (M00016)
Isoleucine biosynthesis, threonine => 2-oxobutanoate => isoleucine (M00570)
Leucine biosynthesis, 2-oxoisovalerate => 2-oxoisocaproate (M00432)
